Brevundimonas-naejangsanensis (paromita98/RECONSTRUCTION-OF-GENOME-SCALE-METABOLIC-MODEL): alkane biosynthesis I
Organism: Brevundimonas naejangsanensis
4 reactions and 1 gene.

1. myristate-[acyl-carrier-protein] ligase (rxn08014_c0), EC 6.2.1.20
   ATP + ACP + Myristic acid -> PPi + H+ + AMP + Myristoyl-ACP  (cytosol)
   Genes: NZ_CP032707_1_2663557_2665026

2. laurate-[acyl-carrier-protein] ligase (rxn08020_c0), EC 6.2.1.20
   ATP + ACP + ddca -> PPi + H+ + AMP + Dodecanoyl-ACP  (cytosol)
   Genes: NZ_CP032707_1_2663557_2665026

3. acyl-[acyl-carrier-protein] synthetase  (n-C10:0) (rxn08021_c0), EC 6.2.1.20
   ATP + ACP + Decanoate -> PPi + H+ + AMP + Decanoyl-ACP  (cytosol)
   Genes: NZ_CP032707_1_2663557_2665026

4. acyl-[acyl-carrier-protein] synthetase  (n-C8:0) (rxn08022_c0), EC 6.2.1.20
   ATP + ACP + octanoate -> PPi + H+ + AMP + Octanoyl-ACP  (cytosol)
   Genes: NZ_CP032707_1_2663557_2665026